galactolipid synthesis, prokaryotic pathway in an organism or community that the file does not name
Subsystem of Model Exported from COBRA Toolbox (emilpaulitz/PCM), a genome-scale metabolic model of an organism or community that the file does not name. It holds 36 reactions and 4 genes.

1. monogalactosyldiacylglycerol synthase (MGDGS_h1), EC 2.4.1.46
   UDP-alpha-D-galactose [chloroplast] + [GL0201] DG(16:0/16:0) [chloroplastMembrane] + 0.447799 prot_standard [chloroplast] -> Uridine diphosphate [chloroplast] + H+, proton [chloroplast] + [GL0501] MGDG(16:0/16:0) [chloroplastMembrane]

2. palmitoyl-(glycerolipid) 7-desaturase (FAD5_h1), EC 1.14.19.42
   O2, oxygen [chloroplast] + 2 H+, proton [chloroplast] + 2 Reduced ferredoxin [chloroplast] + [GL0501] MGDG(16:0/16:0) [chloroplastMembrane] + 58.6405 prot_G00922 [chloroplast] -> 2 H2O, water [chloroplast] + 2 Oxidized ferredoxin [chloroplast] + [GL0501] MGDG(16:0/16:1(7Z)) [chloroplastMembrane]
   Genes: ATTsu_0_3G25050

3. palmitoyl-(glycerolipid) 7-desaturase (FAD5_h2), EC 1.14.19.42
   O2, oxygen [chloroplast] + 2 H+, proton [chloroplast] + 2 Reduced ferredoxin [chloroplast] + [GL0501] MGDG(16:0/16:1(7Z)) [chloroplastMembrane] + 58.6405 prot_G00922 [chloroplast] -> 2 H2O, water [chloroplast] + 2 Oxidized ferredoxin [chloroplast] + [GL0501] MGDG(16:1(7Z)/16:1(7Z)) [chloroplastMembrane]
   Genes: ATTsu_0_3G25050

4. omega-6 fatty acid desaturase, chloroplastic (FAD6_h1), EC 1.14.19.23
   O2, oxygen [chloroplast] + 2 H+, proton [chloroplast] + 2 Reduced ferredoxin [chloroplast] + [GL0501] MGDG(16:1(7Z)/16:1(7Z)) [chloroplastMembrane] + 91.6688 prot_G00970 [chloroplast] -> 2 H2O, water [chloroplast] + 2 Oxidized ferredoxin [chloroplast] + [GL0501] MGDG(16:1(7Z)/16:2(7Z,10Z)) [chloroplastMembrane]
   Genes: ATTsu_0_4G38190

5. omega-6 fatty acid desaturase, chloroplastic (FAD6_h2), EC 1.14.19.23
   O2, oxygen [chloroplast] + 2 H+, proton [chloroplast] + 2 Reduced ferredoxin [chloroplast] + [GL0501] MGDG(16:1(7Z)/16:2(7Z,10Z)) [chloroplastMembrane] + 91.6688 prot_G00970 [chloroplast] -> 2 H2O, water [chloroplast] + 2 Oxidized ferredoxin [chloroplast] + [GL0501] MGDG(16:2(7Z,10Z)/16:2(7Z,10Z)) [chloroplastMembrane]
   Genes: ATTsu_0_4G38190

6. sn-2 acyl-lipid omega-3 desaturase, chloroplastic (FAD7_8_h1_EXP_1), EC 1.14.19.35
   O2, oxygen [chloroplast] + 2 H+, proton [chloroplast] + 2 Reduced ferredoxin [chloroplast] + [GL0501] MGDG(16:2(7Z,10Z)/16:2(7Z,10Z)) [chloroplastMembrane] + 70.4363 prot_G00772 [chloroplast] -> 2 H2O, water [chloroplast] + 2 Oxidized ferredoxin [chloroplast] + [GL0501] MGDG(16:2(7Z,10Z)/16:3(7Z,10Z,13Z)) [chloroplastMembrane]
   Genes: ATTsu_0_3G20100

7. sn-2 acyl-lipid omega-3 desaturase, chloroplastic (FAD7_8_h1_EXP_2), EC 1.14.19.35
   O2, oxygen [chloroplast] + 2 H+, proton [chloroplast] + 2 Reduced ferredoxin [chloroplast] + [GL0501] MGDG(16:2(7Z,10Z)/16:2(7Z,10Z)) [chloroplastMembrane] + 69.0637 prot_G01240 [chloroplast] -> 2 H2O, water [chloroplast] + 2 Oxidized ferredoxin [chloroplast] + [GL0501] MGDG(16:2(7Z,10Z)/16:3(7Z,10Z,13Z)) [chloroplastMembrane]
   Genes: ATTsu_0_5G14410

8. omega-6 fatty acid desaturase, chloroplastic (FAD6_h7), EC 1.14.19.23
   O2, oxygen [chloroplast] + 2 H+, proton [chloroplast] + 2 Reduced ferredoxin [chloroplast] + [GL0501] MGDG(16:0/16:1(7Z)) [chloroplastMembrane] + 91.6688 prot_G00970 [chloroplast] -> 2 H2O, water [chloroplast] + 2 Oxidized ferredoxin [chloroplast] + [GL0501] MGDG(16:0/16:2(7Z,10Z)) [chloroplastMembrane]
   Genes: ATTsu_0_4G38190

9. sn-2 acyl-lipid omega-3 desaturase, chloroplastic (FAD7_8_h2_EXP_1), EC 1.14.19.35
   O2, oxygen [chloroplast] + 2 H+, proton [chloroplast] + 2 Reduced ferredoxin [chloroplast] + [GL0501] MGDG(16:0/16:2(7Z,10Z)) [chloroplastMembrane] + 70.4363 prot_G00772 [chloroplast] -> 2 H2O, water [chloroplast] + 2 Oxidized ferredoxin [chloroplast] + [GL0501] MGDG(16:0/16:3(7Z,10Z,13Z)) [chloroplastMembrane]
   Genes: ATTsu_0_3G20100

10. sn-2 acyl-lipid omega-3 desaturase, chloroplastic (FAD7_8_h2_EXP_2), EC 1.14.19.35
   O2, oxygen [chloroplast] + 2 H+, proton [chloroplast] + 2 Reduced ferredoxin [chloroplast] + [GL0501] MGDG(16:0/16:2(7Z,10Z)) [chloroplastMembrane] + 69.0637 prot_G01240 [chloroplast] -> 2 H2O, water [chloroplast] + 2 Oxidized ferredoxin [chloroplast] + [GL0501] MGDG(16:0/16:3(7Z,10Z,13Z)) [chloroplastMembrane]
   Genes: ATTsu_0_5G14410

11. palmitoyl-(glycerolipid) 7-desaturase (FAD5_h3), EC 1.14.19.42
   O2, oxygen [chloroplast] + 2 H+, proton [chloroplast] + 2 Reduced ferredoxin [chloroplast] + [GL0501] MGDG(18:1(9Z)/16:0), prokaryotic [chloroplastMembrane] + 58.6405 prot_G00922 [chloroplast] -> 2 H2O, water [chloroplast] + 2 Oxidized ferredoxin [chloroplast] + [GL0501] MGDG(18:1(9Z)/16:1(7Z)), prokaryotic [chloroplastMembrane]
   Genes: ATTsu_0_3G25050

12. omega-6 fatty acid desaturase, chloroplastic (FAD6_h3), EC 1.14.19.23
   O2, oxygen [chloroplast] + 2 H+, proton [chloroplast] + 2 Reduced ferredoxin [chloroplast] + [GL0501] MGDG(18:1(9Z)/16:1(7Z)), prokaryotic [chloroplastMembrane] + 91.6688 prot_G00970 [chloroplast] -> 2 H2O, water [chloroplast] + 2 Oxidized ferredoxin [chloroplast] + [GL0501] MGDG(18:2(9Z,12Z)/16:1(7Z)), prokaryotic [chloroplastMembrane]
   Genes: ATTsu_0_4G38190

13. omega-6 fatty acid desaturase, chloroplastic (FAD6_h5), EC 1.14.19.23
   O2, oxygen [chloroplast] + 2 H+, proton [chloroplast] + 2 Reduced ferredoxin [chloroplast] + [GL0501] MGDG(18:2(9Z,12Z)/16:1(7Z)), prokaryotic [chloroplastMembrane] + 91.6688 prot_G00970 [chloroplast] -> 2 H2O, water [chloroplast] + 2 Oxidized ferredoxin [chloroplast] + [GL0501] MGDG(18:2(9Z,12Z)/16:2(7Z,10Z)), prokaryotic [chloroplastMembrane]
   Genes: ATTsu_0_4G38190

14. sn-2 acyl-lipid omega-3 desaturase, chloroplastic (FAD7_8_h3_EXP_1), EC 1.14.19.35
   O2, oxygen [chloroplast] + 2 H+, proton [chloroplast] + 2 Reduced ferredoxin [chloroplast] + [GL0501] MGDG(18:2(9Z,12Z)/16:2(7Z,10Z)), prokaryotic [chloroplastMembrane] + 70.4363 prot_G00772 [chloroplast] -> 2 H2O, water [chloroplast] + 2 Oxidized ferredoxin [chloroplast] + [GL0501] MGDG(18:2(9Z,12Z)/16:3(7Z,10Z,13Z)), prokaryotic [chloroplastMembrane]
   Genes: ATTsu_0_3G20100

15. sn-2 acyl-lipid omega-3 desaturase, chloroplastic (FAD7_8_h5_EXP_1), EC 1.14.19.35
   O2, oxygen [chloroplast] + 2 H+, proton [chloroplast] + 2 Reduced ferredoxin [chloroplast] + [GL0501] MGDG(18:2(9Z,12Z)/16:3(7Z,10Z,13Z)), prokaryotic [chloroplastMembrane] + 70.4363 prot_G00772 [chloroplast] -> 2 H2O, water [chloroplast] + 2 Oxidized ferredoxin [chloroplast] + [GL0501] MGDG(18:3(9Z,12Z,15Z)/16:3(7Z,10Z,13Z)), prokaryotic [chloroplastMembrane]
   Genes: ATTsu_0_3G20100

16. sn-2 acyl-lipid omega-3 desaturase, chloroplastic (FAD7_8_h5_EXP_2), EC 1.14.19.35
   O2, oxygen [chloroplast] + 2 H+, proton [chloroplast] + 2 Reduced ferredoxin [chloroplast] + [GL0501] MGDG(18:2(9Z,12Z)/16:3(7Z,10Z,13Z)), prokaryotic [chloroplastMembrane] + 69.0637 prot_G01240 [chloroplast] -> 2 H2O, water [chloroplast] + 2 Oxidized ferredoxin [chloroplast] + [GL0501] MGDG(18:3(9Z,12Z,15Z)/16:3(7Z,10Z,13Z)), prokaryotic [chloroplastMembrane]
   Genes: ATTsu_0_5G14410

17. sn-2 acyl-lipid omega-3 desaturase, chloroplastic (FAD7_8_h3_EXP_2), EC 1.14.19.35
   O2, oxygen [chloroplast] + 2 H+, proton [chloroplast] + 2 Reduced ferredoxin [chloroplast] + [GL0501] MGDG(18:2(9Z,12Z)/16:2(7Z,10Z)), prokaryotic [chloroplastMembrane] + 69.0637 prot_G01240 [chloroplast] -> 2 H2O, water [chloroplast] + 2 Oxidized ferredoxin [chloroplast] + [GL0501] MGDG(18:2(9Z,12Z)/16:3(7Z,10Z,13Z)), prokaryotic [chloroplastMembrane]
   Genes: ATTsu_0_5G14410

18. sn-2 acyl-lipid omega-3 desaturase, chloroplastic (FAD7_8_h4_EXP_1), EC 1.14.19.35
   O2, oxygen [chloroplast] + 2 H+, proton [chloroplast] + 2 Reduced ferredoxin [chloroplast] + [GL0501] MGDG(18:2(9Z,12Z)/16:2(7Z,10Z)), prokaryotic [chloroplastMembrane] + 70.4363 prot_G00772 [chloroplast] -> 2 H2O, water [chloroplast] + 2 Oxidized ferredoxin [chloroplast] + [GL0501] MGDG(18:3(9Z,12Z,15Z)/16:2(7Z,10Z)), prokaryotic [chloroplastMembrane]
   Genes: ATTsu_0_3G20100

19. sn-2 acyl-lipid omega-3 desaturase, chloroplastic (FAD7_8_h6_EXP_1), EC 1.14.19.35
   O2, oxygen [chloroplast] + 2 H+, proton [chloroplast] + 2 Reduced ferredoxin [chloroplast] + [GL0501] MGDG(18:3(9Z,12Z,15Z)/16:2(7Z,10Z)), prokaryotic [chloroplastMembrane] + 70.4363 prot_G00772 [chloroplast] -> 2 H2O, water [chloroplast] + 2 Oxidized ferredoxin [chloroplast] + [GL0501] MGDG(18:3(9Z,12Z,15Z)/16:3(7Z,10Z,13Z)), prokaryotic [chloroplastMembrane]
   Genes: ATTsu_0_3G20100

20. sn-2 acyl-lipid omega-3 desaturase, chloroplastic (FAD7_8_h6_EXP_2), EC 1.14.19.35
   O2, oxygen [chloroplast] + 2 H+, proton [chloroplast] + 2 Reduced ferredoxin [chloroplast] + [GL0501] MGDG(18:3(9Z,12Z,15Z)/16:2(7Z,10Z)), prokaryotic [chloroplastMembrane] + 69.0637 prot_G01240 [chloroplast] -> 2 H2O, water [chloroplast] + 2 Oxidized ferredoxin [chloroplast] + [GL0501] MGDG(18:3(9Z,12Z,15Z)/16:3(7Z,10Z,13Z)), prokaryotic [chloroplastMembrane]
   Genes: ATTsu_0_5G14410

21. sn-2 acyl-lipid omega-3 desaturase, chloroplastic (FAD7_8_h4_EXP_2), EC 1.14.19.35
   O2, oxygen [chloroplast] + 2 H+, proton [chloroplast] + 2 Reduced ferredoxin [chloroplast] + [GL0501] MGDG(18:2(9Z,12Z)/16:2(7Z,10Z)), prokaryotic [chloroplastMembrane] + 69.0637 prot_G01240 [chloroplast] -> 2 H2O, water [chloroplast] + 2 Oxidized ferredoxin [chloroplast] + [GL0501] MGDG(18:3(9Z,12Z,15Z)/16:2(7Z,10Z)), prokaryotic [chloroplastMembrane]
   Genes: ATTsu_0_5G14410

22. omega-6 fatty acid desaturase, chloroplastic (FAD6_h4), EC 1.14.19.23
   O2, oxygen [chloroplast] + 2 H+, proton [chloroplast] + 2 Reduced ferredoxin [chloroplast] + [GL0501] MGDG(18:1(9Z)/16:1(7Z)), prokaryotic [chloroplastMembrane] + 91.6688 prot_G00970 [chloroplast] -> 2 H2O, water [chloroplast] + 2 Oxidized ferredoxin [chloroplast] + [GL0501] MGDG(18:1(9Z)/16:2(7Z,10Z)), prokaryotic [chloroplastMembrane]
   Genes: ATTsu_0_4G38190

23. omega-6 fatty acid desaturase, chloroplastic (FAD6_h6), EC 1.14.19.23
   O2, oxygen [chloroplast] + 2 H+, proton [chloroplast] + 2 Reduced ferredoxin [chloroplast] + [GL0501] MGDG(18:1(9Z)/16:2(7Z,10Z)), prokaryotic [chloroplastMembrane] + 91.6688 prot_G00970 [chloroplast] -> 2 H2O, water [chloroplast] + 2 Oxidized ferredoxin [chloroplast] + [GL0501] MGDG(18:2(9Z,12Z)/16:2(7Z,10Z)), prokaryotic [chloroplastMembrane]
   Genes: ATTsu_0_4G38190

24. omega-6 fatty acid desaturase, chloroplastic (FAD6_h10), EC 1.14.19.23
   O2, oxygen [chloroplast] + 2 H+, proton [chloroplast] + 2 Reduced ferredoxin [chloroplast] + [GL0501] DGDG(18:1(9Z)/16:0), prokaryotic [chloroplastMembrane] + 91.6688 prot_G00970 [chloroplast] -> 2 H2O, water [chloroplast] + 2 Oxidized ferredoxin [chloroplast] + [GL0501] DGDG(18:2(9Z,12Z)/16:0), prokaryotic [chloroplastMembrane]
   Genes: ATTsu_0_4G38190

25. sn-2 acyl-lipid omega-3 desaturase, chloroplastic (FAD7_8_h8_EXP_1), EC 1.14.19.35
   O2, oxygen [chloroplast] + 2 H+, proton [chloroplast] + 2 Reduced ferredoxin [chloroplast] + [GL0501] DGDG(18:2(9Z,12Z)/16:0), prokaryotic [chloroplastMembrane] + 70.4363 prot_G00772 [chloroplast] -> 2 H2O, water [chloroplast] + 2 Oxidized ferredoxin [chloroplast] + [GL0501] DGDG(18:3(9Z,12Z,15Z)/16:0), prokaryotic [chloroplastMembrane]
   Genes: ATTsu_0_3G20100

26. sn-2 acyl-lipid omega-3 desaturase, chloroplastic (FAD7_8_h8_EXP_2), EC 1.14.19.35
   O2, oxygen [chloroplast] + 2 H+, proton [chloroplast] + 2 Reduced ferredoxin [chloroplast] + [GL0501] DGDG(18:2(9Z,12Z)/16:0), prokaryotic [chloroplastMembrane] + 69.0637 prot_G01240 [chloroplast] -> 2 H2O, water [chloroplast] + 2 Oxidized ferredoxin [chloroplast] + [GL0501] DGDG(18:3(9Z,12Z,15Z)/16:0), prokaryotic [chloroplastMembrane]
   Genes: ATTsu_0_5G14410

27. omega-6 fatty acid desaturase, chloroplastic (FAD6_h11), EC 1.14.19.23
   O2, oxygen [chloroplast] + 2 H+, proton [chloroplast] + 2 Reduced ferredoxin [chloroplast] + [GL0501] DGDG(18:1(9Z)/16:2(7Z,10Z)), prokaryotic [chloroplastMembrane] + 91.6688 prot_G00970 [chloroplast] -> 2 H2O, water [chloroplast] + 2 Oxidized ferredoxin [chloroplast] + [GL0501] DGDG(18:2(9Z,12Z)/16:2(7Z,10Z)), prokaryotic [chloroplastMembrane]
   Genes: ATTsu_0_4G38190

28. sn-2 acyl-lipid omega-3 desaturase, chloroplastic (FAD7_8_h9_EXP_1), EC 1.14.19.35
   O2, oxygen [chloroplast] + 2 H+, proton [chloroplast] + 2 Reduced ferredoxin [chloroplast] + [GL0501] DGDG(18:2(9Z,12Z)/16:2(7Z,10Z)), prokaryotic [chloroplastMembrane] + 70.4363 prot_G00772 [chloroplast] -> 2 H2O, water [chloroplast] + 2 Oxidized ferredoxin [chloroplast] + [GL0501] DGDG(18:3(9Z,12Z,15Z)/16:2(7Z,10Z)), prokaryotic [chloroplastMembrane]
   Genes: ATTsu_0_3G20100

29. sn-2 acyl-lipid omega-3 desaturase, chloroplastic (FAD7_8_h9_EXP_2), EC 1.14.19.35
   O2, oxygen [chloroplast] + 2 H+, proton [chloroplast] + 2 Reduced ferredoxin [chloroplast] + [GL0501] DGDG(18:2(9Z,12Z)/16:2(7Z,10Z)), prokaryotic [chloroplastMembrane] + 69.0637 prot_G01240 [chloroplast] -> 2 H2O, water [chloroplast] + 2 Oxidized ferredoxin [chloroplast] + [GL0501] DGDG(18:3(9Z,12Z,15Z)/16:2(7Z,10Z)), prokaryotic [chloroplastMembrane]
   Genes: ATTsu_0_5G14410

30. omega-6 fatty acid desaturase, chloroplastic (FAD6_h8), EC 1.14.19.23
   O2, oxygen [chloroplast] + 2 H+, proton [chloroplast] + 2 Reduced ferredoxin [chloroplast] + [GL0501] DGDG(16:1(7Z)/16:1(7Z)) [chloroplastMembrane] + 91.6688 prot_G00970 [chloroplast] -> 2 H2O, water [chloroplast] + 2 Oxidized ferredoxin [chloroplast] + [GL0501] DGDG(16:1(7Z)_16:2(7Z,10Z)) [chloroplastMembrane]
   Genes: ATTsu_0_4G38190

31. omega-6 fatty acid desaturase, chloroplastic (FAD6_h9), EC 1.14.19.23
   O2, oxygen [chloroplast] + 2 H+, proton [chloroplast] + 2 Reduced ferredoxin [chloroplast] + [GL0501] DGDG(16:1(7Z)_16:2(7Z,10Z)) [chloroplastMembrane] + 91.6688 prot_G00970 [chloroplast] -> 2 H2O, water [chloroplast] + 2 Oxidized ferredoxin [chloroplast] + [GL0501] DGDG(16:2(7Z,10Z)/16:2(7Z,10Z)) [chloroplastMembrane]
   Genes: ATTsu_0_4G38190

32. sn-2 acyl-lipid omega-3 desaturase, chloroplastic (FAD7_8_h7_EXP_1), EC 1.14.19.35
   O2, oxygen [chloroplast] + 2 H+, proton [chloroplast] + 2 Reduced ferredoxin [chloroplast] + [GL0501] DGDG(16:2(7Z,10Z)/16:2(7Z,10Z)) [chloroplastMembrane] + 70.4363 prot_G00772 [chloroplast] -> 2 H2O, water [chloroplast] + 2 Oxidized ferredoxin [chloroplast] + [GL0501] DGDG(16:2(7Z,10Z)/16:3(7Z,10Z,13Z)) [chloroplastMembrane]
   Genes: ATTsu_0_3G20100

33. sn-2 acyl-lipid omega-3 desaturase, chloroplastic (FAD7_8_h7_EXP_2), EC 1.14.19.35
   O2, oxygen [chloroplast] + 2 H+, proton [chloroplast] + 2 Reduced ferredoxin [chloroplast] + [GL0501] DGDG(16:2(7Z,10Z)/16:2(7Z,10Z)) [chloroplastMembrane] + 69.0637 prot_G01240 [chloroplast] -> 2 H2O, water [chloroplast] + 2 Oxidized ferredoxin [chloroplast] + [GL0501] DGDG(16:2(7Z,10Z)/16:3(7Z,10Z,13Z)) [chloroplastMembrane]
   Genes: ATTsu_0_5G14410

34. sn-2 acyl-lipid omega-3 desaturase, chloroplastic (FAD7_8_h10_EXP_1), EC 1.14.19.35
   O2, oxygen [chloroplast] + 2 H+, proton [chloroplast] + 2 Reduced ferredoxin [chloroplast] + [GL0501] DGDG(18:2(9Z,12Z)/16:3(7Z,10Z,13Z)), prokaryotic [chloroplastMembrane] + 70.4363 prot_G00772 [chloroplast] -> 2 H2O, water [chloroplast] + 2 Oxidized ferredoxin [chloroplast] + [GL0501] DGDG(18:3(9Z,12Z,15Z)/16:3(7Z,10Z,13Z)), prokaryotic [chloroplastMembrane]
   Genes: ATTsu_0_3G20100

35. sn-2 acyl-lipid omega-3 desaturase, chloroplastic (FAD7_8_h10_EXP_2), EC 1.14.19.35
   O2, oxygen [chloroplast] + 2 H+, proton [chloroplast] + 2 Reduced ferredoxin [chloroplast] + [GL0501] DGDG(18:2(9Z,12Z)/16:3(7Z,10Z,13Z)), prokaryotic [chloroplastMembrane] + 69.0637 prot_G01240 [chloroplast] -> 2 H2O, water [chloroplast] + 2 Oxidized ferredoxin [chloroplast] + [GL0501] DGDG(18:3(9Z,12Z,15Z)/16:3(7Z,10Z,13Z)), prokaryotic [chloroplastMembrane]
   Genes: ATTsu_0_5G14410

36. monogalactosyldiacylglycerol synthase (MGDGS_h2), EC 2.4.1.46
   UDP-alpha-D-galactose [chloroplast] + [GL0201] DG(18:1(9Z)/16:0), prokaryotic [chloroplastMembrane] + 0.447799 prot_standard [chloroplast] -> Uridine diphosphate [chloroplast] + H+, proton [chloroplast] + [GL0501] MGDG(18:1(9Z)/16:0), prokaryotic [chloroplastMembrane]

Genes: ATTsu_0_3G25050, ATTsu_0_4G38190, ATTsu_0_3G20100, ATTsu_0_5G14410